One subsystem of 1834196.0 (lanl/friendlyNets), a genome-scale metabolic model of Lachnoclostridium sp. YL32: 4 reactions and 4 genes.
The model file names no subsystems; reactions are grouped by the subsystem or pathway that their identifiers have in BiGG, VMH, KEGG or MetaCyc, so a group may be only a fragment of its pathway.

- L-Lysine + H+ -> Cadaverine + CO2 in the cytosol. L-lysine carboxy-lyase (cadaverine-forming) (EC 4.1.1.18), encoded by WP_065549198.1.
- L-Lysine <-> L-beta-Lysine in the cytosol. L-Lysine 2,3-aminomutase (EC 5.4.3.2), encoded by WP_065548182.1.
- Acetoacetate + Butyryl-CoA <-> Butyrate + Acetoacetyl-CoA in the cytosol. Butanoyl-CoA:acetoacetate CoA-transferase (EC 2.8.3.9), encoded by WP_065549218.1 or WP_094099363.1 or WP_094099363.1.
- 2-Oxo-6-aminocaproate -> delta1-Piperideine-2-carboxylate + H2O + H+ in the cytosol. 6-Amino-2-oxohexanoate cyclation, no gene assigned.

Genes: WP_065549198.1, WP_065548182.1, WP_065549218.1, WP_094099363.1

Subsystem: Lysine degradation